Pyruvate metabolism II: acetyl-CoA, acetogenesis from pyruvate in Francisella tularensis subsp. tularensis SCHU S4
Subsystem of Francisella tularensis subsp. tularensis Schu 4 SEED model (ModelSEED/ProjectNotebooks), a genome-scale metabolic model of Francisella tularensis subsp. tularensis SCHU S4. It holds 3 reactions and 3 genes.

reaction | equation | compartment | EC | gene rule | PMID
rxn01871: acetyl-CoA:enzyme N6-(dihydrolipoyl)lysine S-acetyltransferase | Acetyl-CoA + Dihydrolipoamide <=> CoA + S-Acetyldihydrolipoamide | cytosol | 2.3.1.12 | peg.1280 | -
rxn02342: 2-(alpha-Hydroxyethyl)thiamine diphosphate:lipoamide | Lipoamide + 2-Hydroxyethyl-ThPP <=> TPP + S-Acetyldihydrolipoamide | cytosol | 1.2.4.1 | peg.1356 | -
rxn00544 | TPP + Acetaldehyde <=> 2-Hydroxyethyl-ThPP | cytosol | 4.1.1.1 | peg.1556 | -